Starch and sucrose metabolism in Corynebacterium striatum
Subsystem of 43770.575 (emmamglass/PATHGENN), a genome-scale metabolic model of Corynebacterium striatum. It holds 14 reactions and 18 genes.
The model file names no subsystems; reactions are grouped by the subsystem or pathway that their identifiers have in BiGG, VMH, KEGG or MetaCyc, so a group may be only a fragment of its pathway.
Identifiers like lsj:LSJ_0103 are KEGG genes, often of other species, which seem to stand in for this genome's matching genes.

reaction | equation | compartment | EC | gene rule | PMID
rxn15604_c: R06212 | Sucrose + Protein N-pros-phosphohistidine <=> 6-Phosphosucrose + Protein histidine | cytosol | 2.7.1.69 | lsj:LSJ_0103 or cstr:CBE89_11605 | -
rxn30018_c: Beta-Fructofuranosidase | H2O + 6-Phosphosucrose <=> D-Fructose + D-glucose-6-phosphate | cytosol | 3.2.1.26 | kpj:N559_3834 or cstr:CBE89_11610 or cstr:CBE89_08595 | -
rxn31426_c: 1,4-alpha-D-Glucan:orthophosphate alpha-D-glucosyltransferase | Amylose + Glucose-1-phosphate <=> Starch + Phosphate | cytosol | 2.4.1.1 | cstr:CBE89_04290 or mick:B1A86_00005805 or cstr:CBE89_05365 | -
rxn28256_c: R06088 | H2O + Sucrose <=> ALPHA-D-GLUCOSE + FRUCTOSE | cytosol | 3.2.1.20, 3.2.1.26, 3.2.1.48 | kpj:N559_3834 or dco:SAMEA4475696_1400 or cstr:CBE89_11610 or cstr:CBE89_08595 | -
rxn32595_c: maltose glucohydrolase | H2O + Maltose <=> 2 ALPHA-D-GLUCOSE | cytosol | 3.2.1.20 | dco:SAMEA4475696_1400 | -
rxn38344_c: Hexokinase | ATP + FRUCTOSE <=> ADP + H+ + 6-O-phosphonato-beta-D-fructofuranose | cytosol | 2.7.1.1, 2.7.1.4 | cstr:CBE89_11615 | -
rxn35505_c: Udpglucose:D-Glucose-6-Phosphate 1-Alpha-D-Glucosyltransferase, Nucleus | UDP-glucose + 6-O-phosphonato-alpha-D-glucopyranose <=> UDP + Trehalose 6-phosphate | cytosol | 2.4.1.15 | csp:WM42_1798 | -
rxn38812_c: R06228 | Trehalose 6-phosphate + H2O <=> TRHL + Phosphate | cytosol | 3.1.3.12 | csp:WM42_1796 | -
rxn15226_c: Maltose alpha-D-glucosylmutase | Maltose <=> TRHL | cytosol | 5.4.99.16 | cstr:CBE89_10740 | -
rxn19776_c: Adenosine Diphosphate Glucose Pyrophosphorylase | ATP + Glucose-1-phosphate => ADPglucose + PPi | cytosol | 2.7.7.27 | cstr:CBE89_08585 | -
rxn01967_c: beta-D-Glucose 1-phosphate 1,6-phosphomutase | beta-D-Glucose 1-phosphate <=> beta-D-Glucose 6-phosphate | cytosol | 5.4.2.6 | ttr:Tter_0876 | -
rxn06403_c: D-Glucoside glucohydrolase | D-Glucoside + H2O <=> ROH + D-Glucose | cytosol | 3.2.1.21 | mfol:DXT68_14260 or now:GBF35_11770 | -
rxn33580_c: Cellobiose Glucohydrolase | CELB + H2O <=> 2 beta-D-Glucose | cytosol | 3.2.1.21 | mfol:DXT68_14260 or now:GBF35_11770 | -
rxn32978_c: Udp-Glucuronate Decarboxylase | H+ + UDPglucuronate => UDP-xylose + CO2 | cytosol | 4.1.1.35 | ami:Amir_2816 | -